Gut microbiome atlas model msp_0245: Vitamin B6 metabolism
Organism: Megasphaera massiliensis (metagenomic species pangenome msp_0245)
8 reactions.
The model file names no subsystems; reactions are grouped by the subsystem or pathway that their identifiers have in BiGG, VMH, KEGG or MetaCyc, so a group may be only a fragment of its pathway.

- ATP + Pyridoxal → ADP + Pyridoxal phosphate in the cytosol. ATP:pyridoxal 5'-phosphotransferase (EC 2.7.1.35), no gene assigned.
- NADPH + H+ + Pyridoxal → NADP + Pyridoxol in the cytosol. Pyridoxine:NADP+ 4-oxidoreductase (EC 1.1.1.65), no gene assigned.
- ATP + Pyridoxol → ADP + Pyridoxine phosphate in the cytosol. ATP:pyridoxal 5'-phosphotransferase (EC 2.7.1.35), no gene assigned.
- ATP + PM → ADP + Pyridoxamine phosphate in the cytosol. ATP:pyridoxal 5'-phosphotransferase (EC 2.7.1.35), no gene assigned.
- 2-Oxoglutarate + 4-(Phosphonooxy)-threonine ⇌ L-Glutamate + 2-Oxo-3-hydroxy-4-phosphobutanoate in the cytosol. O-Phospho-4-hydroxy-L-threonine:2-oxoglutarate aminotransferase (EC 2.6.1.52), no gene assigned.
- H2O + 4-(Phosphonooxy)-threonine → Phosphate + H+ + 4-Hydroxy-L-threonine in the cytosol. O-Phospho-4-hydroxy-L-threonine phospho-lyase (adding water) (EC 4.2.3.1), no gene assigned.
- NAD + 4-(Phosphonooxy)-threonine ⇌ NADH + H+ + 2-Amino-3-oxo-4-phosphonooxybutyrate in the cytosol. NAD-dependent threonine 4-phosphate dehydrogenase (EC 1.1.1.262), no gene assigned.
- H+ + 2-Amino-3-oxo-4-phosphonooxybutyrate → CO2 + 3-Amino-2-oxopropyl phosphate in the cytosol. rxn05116, no gene assigned.